# Cardiolipin Biosynthesis CL(18:1(11Z)/20:0/20:0/20:4(5Z,8Z,11Z,14Z)) (SMP0085199, PW086217)

Organism: Caenorhabditis elegans
Category: Metabolite Pathway / Metabolic

## Description
Cardiolipin (CL) is an important component of the inner mitochondrial membrane where it constitutes about 20% of the total lipid composition. It is essential for the optimal function of numerous enzymes that are involved in mitochondrial energy metabolism (Wikipedia). Cardiolipin biosynthesis occurs mainly in the mitochondria, but there also exists an alternative synthesis route for CDP-diacylglycerol that takes place in the endoplasmic reticulum. This second route may supplement this pathway. All membrane-localized enzymes are coloured dark green in the image. First, dihydroxyacetone phosphate (or glycerone phosphate) from glycolysis is used by the cytosolic enzyme glycerol-3-phosphate dehydrogenase [NAD(+)] to synthesize sn-glycerol 3-phosphate. Second, the mitochondrial outer membrane enzyme glycerol-3-phosphate acyltransferase esterifies an acyl-group to the sn-1 position of sn-glycerol 3-phosphate to form 1-acyl-sn-glycerol 3-phosphate (lysophosphatidic acid or LPA). Third, the enzyme 1-acyl-sn-glycerol-3-phosphate acyltransferase converts LPA into phosphatidic acid (PA or 1,2-diacyl-sn-glycerol 3-phosphate) by esterifying an acyl-group to the sn-2 position of the glycerol backbone. PA is then transferred to the inner mitochondrial membrane to continue cardiolipin synthesis. Fourth, magnesium-dependent phosphatidate cytidylyltransferase catalyzes the conversion of PA into CDP-diacylglycerol. Fifth, CDP-diacylglycerol--glycerol-3-phosphate 3-phosphatidyltransferase synthesizes phosphatidylglycerophosphate (PGP). Sixth, phosphatidylglycerophosphatase and protein-tyrosine phosphatase dephosphorylates PGP to form phosphatidylglycerol (PG). Last, cardiolipin synthase catalyzes the synthesis of cardiolipin by transferring a phosphatidyl group from a second CDP-diacylglycerol to PG.

## Reactions and transport
1. NADH + Dihydroxyacetone phosphate + Hydrogen Ion => NAD + Glycerol 3-phosphate; enzyme: Glycerol-3-phosphate dehydrogenase [NAD(+)], cytoplasmic (gpdh-2)
2. Glycerol 3-phosphate + cis-Vaccenoyl-CoA => Coenzyme A + LPA(18:1(11Z)/0:0); enzyme: Probable glycerol-3-phosphate acyltransferase, mitochondrial (acl-6)
3. Eicosanoyl-CoA + LPA(18:1(11Z)/0:0) => Coenzyme A + PA(18:1(11Z)/20:0); enzyme: Putative 1-acyl-sn-glycerol-3-phosphate acyltransferase acl-1 (acl-1)
4. Transport: PA(18:1(11Z)/20:0) [Mitochondrial Outer Membrane] => PA(18:1(11Z)/20:0) [Mitochondrial Inner Membrane]
5. Cytidine triphosphate + PA(18:1(11Z)/20:0) => Pyrophosphate + CDP-DG(18:1(11Z)/20:0); enzyme: Phosphatidate cytidylyltransferase (cdgs-1); EC 2.7.7.41
6. CDP-DG(18:1(11Z)/20:0) + Glycerol 3-phosphate => Cytidine monophosphate + PGP(18:1(11Z)/20:0); enzyme: CDP-diacylglycerol--glycerol-3-phosphate 3-phosphatidyltransferase (pgs-1); EC 2.7.8.5
7. Water + PGP(18:1(11Z)/20:0) => PG(18:1(11Z)/20:0) + Phosphate; enzyme: Uncharacterized protein (F13D11.3)
8. PG(18:1(11Z)/20:0) + CDP-DG(20:0/20:4(5Z,8Z,11Z,14Z)) => Cytidine monophosphate + CL(18:1(11Z)/20:0/20:0/20:4(5Z,8Z,11Z,14Z)); enzyme: Probable cardiolipin synthase (CMP-forming) (crls-1)

## Linked pathways
Glycolysis via Dihydroxyacetone phosphate

## Proteins
Probable glycerol-3-phosphate dehydrogenase 2 (gpdh-2, P34517); Probable cardiolipin synthase (CMP-forming) (crls-1, O01916); Uncharacterized protein (F13D11.3, Q19388); CDP-diacylglycerol--glycerol-3-phosphate 3-phosphatidyltransferase (pgs-1, Q9BL79); Phosphatidate cytidylyltransferase (cdgs-1, P53439); Putative 1-acyl-sn-glycerol-3-phosphate acyltransferase acl-1 (acl-1, Q93841); Probable glycerol-3-phosphate acyltransferase, mitochondrial (acl-6, Q22949)

## Metabolites
CDP-DG(18:1(11Z)/20:0); CDP-DG(20:0/20:4(5Z,8Z,11Z,14Z)); CL(18:1(11Z)/20:0/20:0/20:4(5Z,8Z,11Z,14Z)); Coenzyme A; Cytidine monophosphate; Cytidine triphosphate; Dihydroxyacetone phosphate; Eicosanoyl-CoA; Glycerol 3-phosphate; Hydrogen Ion; LPA(18:1(11Z)/0:0); NAD; NADH; PA(18:1(11Z)/20:0); PG(18:1(11Z)/20:0); PGP(18:1(11Z)/20:0); Phosphate; Pyrophosphate; Water; cis-Vaccenoyl-CoA

## References
PMID 22409430, PMID 28978773, PMID 26121959, PMID 7906398, PMID 9851916, PMID 24449268